bigg_universe (cdanielmachado/carveme): Fatty acid biosynthesis (part 1 of 4)
Organism: an organism or community that the file does not name
580 reactions.
The model file names no subsystems; reactions are grouped by the subsystem or pathway that their identifiers have in BiGG, VMH, KEGG or MetaCyc, so a group may be only a fragment of its pathway.

1. 3-hydroxyacyl-[acyl-carrier-protein] dehydratase (n-C4:0)
   (R)-3-Hydroxybutanoyl-[acyl-carrier protein] <-> But-2-enoyl-[acyl-carrier protein] + H2O  (cytosol)

2. 3-oxoacyl-[acyl-carrier-protein] reductase (n-C4:0)
   (R)-3-Hydroxybutanoyl-[acyl-carrier protein] + NADP+ <-> Acetoacetyl-ACP + H+ + NADPH  (cytosol)

3. Very-long-chain 3-oxoacyl-CoA synthase (20:0 forming)
   H+ + Malonyl CoA + Octadecanoyl-coa <-> 3-oxo-eicosanoyl-CoA + CO2 + CoA  (cytosol)

4. Very-long-chain 3-oxoacyl-CoA reductase (20:0 forming)
   3-oxo-eicosanoyl-CoA + H+ + NADPH <-> 3-hydroxyeicosanoyl-CoA + NADP+  (cytosol)

5. Very-long-chain (3R)-3-hydroxyacyl-CoA dehydratase (20:0 forming)
   3-hydroxyeicosanoyl-CoA <-> (2E)-eicosenoyl-CoA + H2O  (cytosol)

6. Very-long-chain enoyl-CoA reductase (20:0 forming)
   (2E)-eicosenoyl-CoA + H+ + NADPH <-> Arachidyl coenzyme A + NADP+  (cytosol)

7. Very-long-chain 3-oxoacyl-CoA synthase (22:0 forming)
   Arachidyl coenzyme A + H+ + Malonyl CoA <-> 3-oxo-docosanoyl-CoA + CO2 + CoA  (cytosol)

8. Very-long-chain 3-oxoacyl-CoA reductase (22:0 forming)
   3-oxo-docosanoyl-CoA + H+ + NADPH <-> 3-hydroxydocosanoyl-CoA + NADP+  (cytosol)

9. Very-long-chain (3R)-3-hydroxyacyl-CoA dehydratase (22:0 forming)
   3-hydroxydocosanoyl-CoA <-> (2E)-docosenoyl-CoA + H2O  (cytosol)

10. Very-long-chain enoyl-CoA reductase (22:0 forming)
   (2E)-docosenoyl-CoA + H+ + NADPH <-> Docosanoyl-CoA + NADP+  (cytosol)

11. Very-long-chain 3-oxoacyl-CoA synthase (24:0 forming)
   Docosanoyl-CoA + H+ + Malonyl CoA <-> 3-oxo-tetracosanoyl-CoA + CO2 + CoA  (cytosol)

12. Very-long-chain 3-oxoacyl-CoA reductase (24:0 forming)
   3-oxo-tetracosanoyl-CoA + H+ + NADPH <-> 3-hydroxytetracosanoyl-CoA + NADP+  (cytosol)

13. Very-long-chain (3R)-3-hydroxyacyl-CoA dehydratase (24:0 forming)
   3-hydroxytetracosanoyl-CoA <-> H2O + (2E)-tetracosenoyl-CoA  (cytosol)

14. Very-long-chain enoyl-CoA reductase (24:0 forming)
   H+ + NADPH + (2E)-tetracosenoyl-CoA <-> Lignocericyl coenzyme A + NADP+  (cytosol)

15. very long-chain acyl-CoA synthetase (22:0)
   ATP + Docosanoate (C22:0) + CoA <-> AMP + Docosanoyl-CoA + Diphosphate  (cytosol)

16. MNXR87026
   10 1,2-Diacyl-sn-glycerol + Arachidyl coenzyme A + Hexacosanoyl CoA n C260CoA + Nonadecan-1-ol-CoA + Pentadecanoyl-CoA + 2 Palmitoyl-CoA (n-C16:0CoA) + 3 Stearoyl-CoA (n-C18:0CoA) <-> 10 CoA + 10 Triacylglycerol  (cytosol)

17. Acetyl-CoA-carboxylase, EC 6.4.1.2
   Acetyl-CoA + ATP + Bicarbonate <-> ADP + H+ + Malonyl CoA + Phosphate  (chloroplast)

18. Acetyl-CoA carboxylase (biotin-dependent), EC 6.4.1.2
   Acetyl-CoA + Carboxybiotin-carboxyl-carrier protein + H+ <-> Holo-[carboxylase] + Malonyl CoA  (chloroplast)
   KEGG R04386; MetaNetX MNXR95220

19. Biotin carboxylase, EC 6.3.4.14, 6.4.1.1
   ATP + Holo-[carboxylase] + Bicarbonate <-> ADP + Carboxybiotin-carboxyl-carrier protein + H+ + Phosphate  (chloroplast)
   KEGG R04385; MetaNetX MNXR96330

20. Proteolysis of btnccp, chloroplast
   Holo-[carboxylase] + H2O <-> Apocarboxlase (no lys residue) + Biocyt c  (chloroplast)

21. Accp formation, chloroplast
   Apocarboxlase (no lys residue) + L-Lysine <-> Apo-carboxylase + H2O + H+  (chloroplast)

22. Biotinidase, chloroplast, EC 3.5.1.12
   Biocyt c + H2O <-> Biotin + L-Lysine  (chloroplast)

23. Malonyl-CoA:[acyl-carrier-protein] S-malonyltransferase, EC 2.3.1.-, 2.3.1.0, 2.3.1.39, 2.3.1.85, 2.3.1.86
   Acyl carrier protein + Malonyl CoA <-> CoA + Malonyl-[acyl-carrier protein]  (chloroplast)
   KEGG R01626; MetaNetX MNXR101421

24. 3-oxoacyl-[acyl-carrier-protein] synthase (n-C10:0), EC 2.3.1.86
   Malonyl-[acyl-carrier protein] + Octanoyl-ACP (n-C8:0ACP) <-> 3-Oxodecanoyl-[acyl-carrier protein] + Acyl carrier protein + CO2  (chloroplast)
   MetaNetX MNXR94954

25. 3-oxoacyl-[acyl-carrier-protein] reductase (n-C10:0), EC 1.1.1.100, 2.3.1.-, 2.3.1.85, 2.3.1.86
   3-Oxodecanoyl-[acyl-carrier protein] + H+ + NADPH <-> (R)-3-Hydroxydecanoyl-[acyl-carrier protein] + NADP+  (chloroplast)
   KEGG R04534; MetaNetX MNXR94941

26. 3-hydroxyacyl-[acyl-carrier-protein] dehydratase (n-C10:0), EC 2.3.1.-, 2.3.1.85, 2.3.1.86, 4.2.1.58, 4.2.1.59, 4.2.1.60, 4.2.1.61
   (R)-3-Hydroxydecanoyl-[acyl-carrier protein] <-> H2O + Trans-Dec-2-enoyl-[acyl-carrier protein]  (chloroplast)
   KEGG R04535; MetaNetX MNXR94876

27. Enoyl-[acyl-carrier-protein] reductase (NADH) (n-C10:0), EC 2.3.1.-
   H+ + NADH + Trans-Dec-2-enoyl-[acyl-carrier protein] <-> Decanoyl-ACP (n-C10:0ACP) + NAD+  (chloroplast)
   MetaNetX MNXR97845

28. 3-oxoacyl-[acyl-carrier-protein] synthase (n-C12:0), EC 2.3.1.86
   Decanoyl-ACP (n-C10:0ACP) + Malonyl-[acyl-carrier protein] <-> 3-Oxododecanoyl-[acyl-carrier protein] + Acyl carrier protein + CO2  (chloroplast)
   MetaNetX MNXR94955

29. 3-oxoacyl-[acyl-carrier-protein] reductase (n-C12:0), EC 1.1.1.100, 2.3.1.-, 2.3.1.85, 2.3.1.86
   3-Oxododecanoyl-[acyl-carrier protein] + H+ + NADPH <-> (R)-3-Hydroxydodecanoyl-[acyl-carrier protein] + NADP+  (chloroplast)
   KEGG R04964; MetaNetX MNXR94942

30. 3-hydroxyacyl-[acyl-carrier-protein] dehydratase (n-C12:0), EC 2.3.1.-, 2.3.1.85, 2.3.1.86, 4.2.1.58, 4.2.1.59, 4.2.1.60, 4.2.1.61
   (R)-3-Hydroxydodecanoyl-[acyl-carrier protein] <-> H2O + Trans-Dodec-2-enoyl-[acyl-carrier protein]  (chloroplast)
   KEGG R04965; MetaNetX MNXR94877

31. Enoyl-[acyl-carrier-protein] reductase (NADH) (n-C12:0), EC 2.3.1.-
   H+ + NADH + Trans-Dodec-2-enoyl-[acyl-carrier protein] <-> Dodecanoyl-ACP (n-C12:0ACP) + NAD+  (chloroplast)
   MetaNetX MNXR97847

32. 3-oxoacyl-[acyl-carrier-protein] synthase (n-C14:0), EC 2.3.1.86
   Dodecanoyl-ACP (n-C12:0ACP) + Malonyl-[acyl-carrier protein] <-> 3-Oxotetradecanoyl-[acyl-carrier protein] + Acyl carrier protein + CO2  (chloroplast)
   MetaNetX MNXR94957

33. 3-oxoacyl-[acyl-carrier-protein] reductase (n-C14:0), EC 1.1.1.100, 2.3.1.-, 2.3.1.85, 2.3.1.86
   3-Oxotetradecanoyl-[acyl-carrier protein] + H+ + NADPH <-> (R)-3-Hydroxytetradecanoyl-[acyl-carrier protein] + NADP+  (chloroplast)
   KEGG R04566; MetaNetX MNXR94944

34. 3-hydroxyacyl-[acyl-carrier-protein] dehydratase (n-C14:0), EC 2.3.1.-, 2.3.1.85, 2.3.1.86, 4.2.1.59, 4.2.1.61
   (R)-3-Hydroxytetradecanoyl-[acyl-carrier protein] <-> H2O + Trans-Tetradec-2-enoyl-[acyl-carrier protein]  (chloroplast)
   KEGG R04568; MetaNetX MNXR94879

35. Enoyl-[acyl-carrier-protein] reductase (NADH) (n-C14:0), EC 2.3.1.-
   H+ + NADH + Trans-Tetradec-2-enoyl-[acyl-carrier protein] <-> Myristoyl-ACP (n-C14:0ACP) + NAD+  (chloroplast)
   MetaNetX MNXR97851

36. 3-oxoacyl-[acyl-carrier-protein] synthase (n-C16:0), EC 2.3.1.86
   Malonyl-[acyl-carrier protein] + Myristoyl-ACP (n-C14:0ACP) <-> 3-Oxohexadecanoyl-[acyl-carrier protein] + Acyl carrier protein + CO2  (chloroplast)
   MetaNetX MNXR94959

37. 3-oxoacyl-[acyl-carrier-protein] reductase (n-C16:0), EC 1.1.1.100, 2.3.1.-, 2.3.1.85, 2.3.1.86
   3-Oxohexadecanoyl-[acyl-carrier protein] + H+ + NADPH <-> R-3-hydroxypalmitoyl-[acyl-carrier protein] + NADP+  (chloroplast)
   KEGG R04543; MetaNetX MNXR94946

38. 3-hydroxyacyl-[acyl-carrier-protein] dehydratase (n-C16:0), EC 2.3.1.-, 2.3.1.85, 2.3.1.86, 4.2.1.59, 4.2.1.61
   R-3-hydroxypalmitoyl-[acyl-carrier protein] <-> H2O + Trans-Hexadec-2-enoyl-[acyl-carrier protein]  (chloroplast)
   KEGG R04544; MetaNetX MNXR94881

39. Enoyl-[acyl-carrier-protein] reductase (NADH) (n-C16:0), EC 1.3.1.9
   H+ + NADH + Trans-Hexadec-2-enoyl-[acyl-carrier protein] <-> NAD+ + Palmitoyl-ACP (n-C16:0ACP)  (chloroplast)
   MetaNetX MNXR97855

40. 3-oxoacyl-[acyl-carrier-protein] synthase (n-C18:0), EC 2.3.1.41
   Malonyl-[acyl-carrier protein] + Palmitoyl-ACP (n-C16:0ACP) <-> 3-Oxooctadecanoyl-[acyl-carrier protein] + Acyl carrier protein + CO2  (chloroplast)
   MetaNetX MNXR94961

41. 3-oxoacyl-[acyl-carrier-protein] reductase (n-C18:0), EC 1.1.1.100
   3-Oxooctadecanoyl-[acyl-carrier protein] + H+ + NADPH <-> (R)-3-Hydroxyoctadecanoyl-[acyl-carrier protein] + NADP+  (chloroplast)
   MetaNetX MNXR94948

42. 3-hydroxyacyl-[acyl-carrier-protein] dehydratase (n-C18:0), EC 2.3.1.-, 4.2.1.-, 4.2.1.61
   (R)-3-Hydroxyoctadecanoyl-[acyl-carrier protein] <-> H2O + Trans-octadec-2-enoyl-[acyl-carrier protein]  (chloroplast)
   KEGG R07764; MetaNetX MNXR94883

43. Enoyl-[acyl-carrier-protein] reductase (NADH) (n-C18:0), EC 1.3.1.9
   H+ + NADH + Trans-octadec-2-enoyl-[acyl-carrier protein] <-> NAD+ + Octadecanoyl-ACP (n-C18:0ACP)  (chloroplast)
   MetaNetX MNXR97859

44. Stearoyl-[acyl-carrier-protein] delta9-desaturase ((9Z)-n-C18:1)
   Oxidized ferredoxin + 4 NADPH + O2 + Octadecanoyl-ACP (n-C18:0ACP) <-> Reduced ferredoxin + 2 H2O + 4 NADP+ + Cis-octadec-9-enoyl-[acyl-carrier protein] ((9Z)-n-C18:1)  (chloroplast)
   MetaNetX MNXR95392

45. Acyl-[acyl-carrier-protein] delta9-desaturase ((9Z)-n-C16:1)
   Oxidized ferredoxin + 4 NADPH + O2 + Palmitoyl-ACP (n-C16:0ACP) <-> Reduced ferredoxin + 2 H2O + Cis-hexadec-9-enoyl-[acyl-carrier protein] (n-C16:1) + 4 NADP+  (chloroplast)
   MetaNetX MNXR95391

46. Hexadecanoyl-(acyl-carrier protein) delta 9 desaturase
   2 Reduced ferredoxin + 2 H+ + O2 + Palmitoyl-ACP (n-C16:0ACP) <-> 2 Oxidized ferredoxin + 2 H2O + Cis-hexadec-9-enoyl-[acyl-carrier protein] (n-C16:1)  (chloroplast)

47. Octadecanoyl-(acyl-carrier protein) delta 9 desaturase
   2 Reduced ferredoxin + 2 H+ + O2 + Octadecanoyl-ACP (n-C18:0ACP) <-> 2 Oxidized ferredoxin + 2 H2O + Cis-octadec-11-enoyl-[acyl-carrier protein] (n-C18:1)  (chloroplast)

48. Enoyl-[acyl-carrier-protein] reductase (NADH) ((11Z)-n-C18:1)
   H+ + NADH + Trans-3-cis-11-Vacceoyl-[acyl-carrier-protein] <-> NAD+ + Cis-octadec-11-enoyl-[acyl-carrier protein] (n-C18:1)  (chloroplast)

49. Enoyl-[acyl-carrier-protein] reductase (NADH) ((11Z)-n-C18:1), EC 1.3.1.9
   H+ + NADH + Trans-3-cis-11-vacceoyl-[acyl-carrier protein] <-> NAD+ + Cis-octadec-11-enoyl-[acyl-carrier protein] (n-C18:1)  (chloroplast)
   MetaNetX MNXR97861

50. Enoyl-[acyl-carrier-protein] reductase (NADPH) ((11Z)-n-C18:1), EC 1.3.1.10
   H+ + NADPH + Trans-3-cis-11-vacceoyl-[acyl-carrier protein] <-> NADP+ + Cis-octadec-11-enoyl-[acyl-carrier protein] (n-C18:1)  (chloroplast)
   MetaNetX MNXR97862

51. Oleoyl-[acyl-carrier-protein] hydrolase ((11Z)-n-C18:1), EC 3.1.2.14
   H2O + Cis-octadec-11-enoyl-[acyl-carrier protein] (n-C18:1) <-> Acyl carrier protein + H+ + Octadecenoate (n-C18:1)  (chloroplast)
   MetaNetX MNXR99113

52. 3-oxoacyl-[acyl-carrier-protein] synthase (n-C10:0), EC 2.3.1.86
   H+ + Malonyl-[acyl-carrier protein] + Octanoyl-ACP (n-C8:0ACP) <-> 3-Oxodecanoyl-[acyl-carrier protein] + Acyl carrier protein + CO2  (chloroplast)

53. 3-oxoacyl-[acyl-carrier-protein] synthase (n-C12:0), EC 2.3.1.86
   Decanoyl-ACP (n-C10:0ACP) + H+ + Malonyl-[acyl-carrier protein] <-> 3-Oxododecanoyl-[acyl-carrier protein] + Acyl carrier protein + CO2  (chloroplast)

54. 3-oxoacyl-[acyl-carrier-protein] synthase (n-C14:0), EC 2.3.1.86
   Dodecanoyl-ACP (n-C12:0ACP) + H+ + Malonyl-[acyl-carrier protein] <-> 3-Oxotetradecanoyl-[acyl-carrier protein] + Acyl carrier protein + CO2  (chloroplast)

55. 3-oxoacyl-[acyl-carrier-protein] synthase (n-C16:0), EC 2.3.1.86
   H+ + Malonyl-[acyl-carrier protein] + Myristoyl-ACP (n-C14:0ACP) <-> 3-Oxohexadecanoyl-[acyl-carrier protein] + Acyl carrier protein + CO2  (chloroplast)

56. 3-oxoacyl-[acyl-carrier-protein] synthase (n-C18:0), EC 2.3.1.41
   H+ + Malonyl-[acyl-carrier protein] + Palmitoyl-ACP (n-C16:0ACP) <-> 3-Oxooctadecanoyl-[acyl-carrier protein] + Acyl carrier protein + CO2  (chloroplast)

57. 3-oxoacyl-[acyl-carrier-protein] synthase ((11Z)-n-C18:1), EC 2.3.1.179
   H+ + Cis-hexadec-9-enoyl-[acyl-carrier protein] (n-C16:1) + Malonyl-[acyl-carrier protein] <-> 3-oxo-cis-vacc-11-enoyl-[acyl-carrier protein] + Acyl carrier protein + CO2  (chloroplast)
   MetaNetX MNXR94962

58. 3-oxoacyl-[acyl-carrier-protein] reductase ((11Z)-n-C18:1), EC 1.1.1.100
   3-oxo-cis-vacc-11-enoyl-[acyl-carrier protein] + NADPH <-> (R)-3-hydroxy-cis-vacc-11-enoyl-[acyl-carrier protein] + NADP+  (chloroplast)
   MetaNetX MNXR94949

59. 3-hydroxyacyl-[acyl-carrier-protein] dehydratase ((11Z)-n-C18:1), EC 4.2.1.61
   (R)-3-hydroxy-cis-vacc-11-enoyl-[acyl-carrier protein] <-> H2O + Trans-3-cis-11-vacceoyl-[acyl-carrier protein]  (chloroplast)
   MetaNetX MNXR94884

60. 3-hydroxyacyl-[acyl-carrier-protein] dehydratase ((11Z)-n-C18:1), EC 4.2.1.61
   (R)-3-hydroxy-cis-vacc-11-enoyl-[acyl-carrier protein] <-> H2O + Trans-3-cis-11-Vacceoyl-[acyl-carrier-protein]  (chloroplast)

61. 3-oxoacyl-[acyl-carrier-protein] reductase (n-C18 1), EC 1.1.1.100
   3-oxo-cis-vacc-11-enoyl-[acyl-carrier protein] + H+ + NADPH <-> (R)-3-hydroxy-cis-vacc-11-enoyl-[acyl-carrier protein] + NADP+  (chloroplast)

62. 3-oxoacyl-[acyl-carrier-protein] synthase (n-C4 0)
   Acetyl-ACP + H+ + Malonyl-[acyl-carrier protein] <-> Acyl carrier protein + Acetoacetyl-ACP + CO2  (chloroplast)

63. 3-oxoacyl-[acyl-carrier-protein] synthase (n-C6:0), EC 2.3.1.86
   Butyryl-ACP (n-C4:0ACP) + Malonyl-[acyl-carrier protein] <-> 3-Oxohexanoyl-[acyl-carrier protein] + Acyl carrier protein + CO2  (chloroplast)
   MetaNetX MNXR94963

64. 3-oxoacyl-[acyl-carrier-protein] reductase (n-C6:0), EC 1.1.1.100, 2.3.1.-, 2.3.1.85, 2.3.1.86
   3-Oxohexanoyl-[acyl-carrier protein] + H+ + NADPH <-> (R)-3-Hydroxyhexanoyl-[acyl-carrier protein] + NADP+  (chloroplast)
   KEGG R04953; MetaNetX MNXR94952

65. 3-hydroxyacyl-[acyl-carrier-protein] dehydratase (n-C6:0), EC 2.3.1.-, 2.3.1.85, 2.3.1.86, 4.2.1.58, 4.2.1.59
   (R)-3-Hydroxyhexanoyl-[acyl-carrier protein] <-> H2O + Trans-Hex-2-enoyl-[acyl-carrier protein]  (chloroplast)
   KEGG R04954; MetaNetX MNXR94887

66. Enoyl-[acyl-carrier-protein] reductase (NADH) (n-C6:0), EC 2.3.1.-
   H+ + NADH + Trans-Hex-2-enoyl-[acyl-carrier protein] <-> Hexanoyl-ACP (n-C6:0ACP) + NAD+  (chloroplast)
   MetaNetX MNXR97865

67. 3-oxoacyl-[acyl-carrier-protein] synthase (n-C8:0), EC 2.3.1.86
   Hexanoyl-ACP (n-C6:0ACP) + Malonyl-[acyl-carrier protein] <-> 3-Oxooctanoyl-[acyl-carrier protein] + Acyl carrier protein + CO2  (chloroplast)
   MetaNetX MNXR94964

68. 3-oxoacyl-[acyl-carrier-protein] reductase (n-C8:0), EC 1.1.1.100, 2.3.1.-, 2.3.1.85, 2.3.1.86
   3-Oxooctanoyl-[acyl-carrier protein] + H+ + NADPH <-> (R)-3-Hydroxyoctanoyl-[acyl-carrier protein] + NADP+  (chloroplast)
   KEGG R04536; MetaNetX MNXR94953

69. 3-hydroxyacyl-[acyl-carrier-protein] dehydratase (n-C8:0), EC 2.3.1.-, 2.3.1.85, 2.3.1.86, 4.2.1.58, 4.2.1.59, 4.2.1.61
   (R)-3-Hydroxyoctanoyl-[acyl-carrier protein] <-> H2O + Trans-Oct-2-enoyl-[acyl-carrier protein]  (chloroplast)
   KEGG R04537; MetaNetX MNXR94888

70. Enoyl-[acyl-carrier-protein] reductase (NADH) (n-C8:0), EC 2.3.1.-
   H+ + NADH + Trans-Oct-2-enoyl-[acyl-carrier protein] <-> NAD+ + Octanoyl-ACP (n-C8:0ACP)  (chloroplast)
   MetaNetX MNXR97867

71. Enoyl-[acyl-carrier-protein] reductase (NADPH) (n-C8:0), EC 2.3.1.86
   H+ + NADPH + Trans-Oct-2-enoyl-[acyl-carrier protein] <-> NADP+ + Octanoyl-ACP (n-C8:0ACP)  (chloroplast)
   MetaNetX MNXR97868

72. Fatty-acyl-ACP hydrolase (n-C8:0), EC 3.1.2.21
   H2O + Octanoyl-ACP (n-C8:0ACP) <-> Acyl carrier protein + H+ + Octanoate (n-C8:0)  (chloroplast)
   MetaNetX MNXR99125

73. 3-oxoacyl-[acyl-carrier-protein] synthase (n-C6:0), EC 2.3.1.86
   Butyryl-ACP (n-C4:0ACP) + H+ + Malonyl-[acyl-carrier protein] <-> 3-Oxohexanoyl-[acyl-carrier protein] + Acyl carrier protein + CO2  (chloroplast)

74. 3-oxoacyl-[acyl-carrier-protein] synthase (n-C8:0), EC 2.3.1.86
   H+ + Hexanoyl-ACP (n-C6:0ACP) + Malonyl-[acyl-carrier protein] <-> 3-Oxooctanoyl-[acyl-carrier protein] + Acyl carrier protein + CO2  (chloroplast)

75. Beta-ketoacyl-acyl-carrier-protein synthase III, EC 2.3.1.-, 2.3.1.179, 2.3.1.180, 2.3.1.38, 2.3.1.41, 2.3.1.85, 2.3.1.86
   Acyl carrier protein + Acetyl-CoA <-> Acetyl-ACP + CoA  (chloroplast)
   KEGG R01624; MetaNetX MNXR95376

76. Beta-ketoacyl-ACP synthase, EC 2.3.1.-, 2.3.1.179, 2.3.1.180, 2.3.1.41, 2.3.1.85, 2.3.1.86
   Acetyl-ACP + Malonyl-[acyl-carrier protein] <-> Acyl carrier protein + Acetoacetyl-ACP + CO2  (chloroplast)
   KEGG R04355; MetaNetX MNXR100912

77. Fatty-acyl-ACP hydrolase (n-C10:0), EC 3.1.2.21
   Decanoyl-ACP (n-C10:0ACP) + H2O <-> Acyl carrier protein + Decanoate (n-C10:0) + H+  (chloroplast)
   MetaNetX MNXR99086

78. Fatty-acyl-ACP hydrolase (n-C12:0), EC 3.1.2.21
   Dodecanoyl-ACP (n-C12:0ACP) + H2O <-> Acyl carrier protein + Dodecanoate (n-C12:0) + H+  (chloroplast)
   MetaNetX MNXR99087

79. Fatty-acyl-ACP hydrolase (n-C14:0), EC 3.1.2.14
   H2O + Myristoyl-ACP (n-C14:0ACP) <-> Acyl carrier protein + H+ + Tetradecanoate (n-C14:0)  (chloroplast)
   MetaNetX MNXR99089

80. Fatty-acyl-ACP hydrolase (n-C16:0), EC 3.1.2.14
   H2O + Palmitoyl-ACP (n-C16:0ACP) <-> Acyl carrier protein + H+ + Hexadecanoate (n-C16:0)  (chloroplast)
   MetaNetX MNXR99097

81. Fatty-acyl-ACP hydrolase ((9Z)-n-C16:1), EC 3.1.2.14
   H2O + Cis-hexadec-9-enoyl-[acyl-carrier protein] (n-C16:1) <-> Acyl carrier protein + H+ + Hexadecenoate (n-C16:1)  (chloroplast)
   MetaNetX MNXR99103

82. Fatty-acyl-ACP hydrolase (n-C18:0), EC 3.1.2.14
   H2O + Octadecanoyl-ACP (n-C18:0ACP) <-> Acyl carrier protein + H+ + Octadecanoate (n-C18:0)  (chloroplast)
   MetaNetX MNXR99106

83. Oleoyl-[acyl-carrier-protein] hydrolase ((9Z)-n-C18:1)
   H2O + Cis-octadec-9-enoyl-[acyl-carrier protein] ((9Z)-n-C18:1) <-> Acyl carrier protein + H+ + Octadecenoate (18:1(9Z))  (chloroplast)
   MetaNetX MNXR99111

84. 3-oxoacyl-[acyl-carrier-protein] reductase (n-C4:0), EC 1.1.1.100, 2.3.1.-, 2.3.1.85, 2.3.1.86
   Acetoacetyl-ACP + H+ + NADPH <-> (R)-3-Hydroxybutanoyl-[acyl-carrier protein] + NADP+  (chloroplast)
   KEGG R04533; MetaNetX MNXR94951

85. 3-hydroxyacyl-[acyl-carrier-protein] dehydratase (n-C4:0), EC 2.3.1.-, 2.3.1.85, 2.3.1.86, 4.2.1.58, 4.2.1.59
   (R)-3-Hydroxybutanoyl-[acyl-carrier protein] <-> But-2-enoyl-[acyl-carrier protein] + H2O  (chloroplast)
   KEGG R04428; MetaNetX MNXR94886

86. Enoyl-[acyl-carrier-protein] reductase (NADH) (n-C4:0), EC 2.3.1.-
   But-2-enoyl-[acyl-carrier protein] + H+ + NADH <-> Butyryl-ACP (n-C4:0ACP) + NAD+  (chloroplast)
   MetaNetX MNXR97863

87. Enoyl-[acyl-carrier-protein] reductase (NADPH) (n-C4:0), EC 2.3.1.86
   But-2-enoyl-[acyl-carrier protein] + H+ + NADPH <-> Butyryl-ACP (n-C4:0ACP) + NADP+  (chloroplast)
   MetaNetX MNXR97864

88. Enoyl-[acyl-carrier-protein] reductase (NADPH) (n-C6:0), EC 2.3.1.86
   H+ + NADPH + Trans-Hex-2-enoyl-[acyl-carrier protein] <-> Hexanoyl-ACP (n-C6:0ACP) + NADP+  (chloroplast)
   MetaNetX MNXR97866

89. Enoyl-[acyl-carrier-protein] reductase (NADPH) (n-C16:0), EC 1.3.1.10
   H+ + NADPH + Trans-Hexadec-2-enoyl-[acyl-carrier protein] <-> NADP+ + Palmitoyl-ACP (n-C16:0ACP)  (chloroplast)
   MetaNetX MNXR97856

90. Enoyl-[acyl-carrier-protein] reductase (NADPH) (n-C14:0), EC 2.3.1.86
   H+ + NADPH + Trans-Tetradec-2-enoyl-[acyl-carrier protein] <-> Myristoyl-ACP (n-C14:0ACP) + NADP+  (chloroplast)
   MetaNetX MNXR97852

91. Enoyl-[acyl-carrier-protein] reductase (NADPH) (n-C12:0), EC 2.3.1.86
   H+ + NADPH + Trans-Dodec-2-enoyl-[acyl-carrier protein] <-> Dodecanoyl-ACP (n-C12:0ACP) + NADP+  (chloroplast)
   MetaNetX MNXR97848

92. Enoyl-[acyl-carrier-protein] reductase (NADPH) (n-C10:0), EC 2.3.1.86
   H+ + NADPH + Trans-Dec-2-enoyl-[acyl-carrier protein] <-> Decanoyl-ACP (n-C10:0ACP) + NADP+  (chloroplast)
   MetaNetX MNXR97846

93. Aldehyde reductase octadecanal NADP
   H+ + NADPH + Octadecanoyl-ACP (n-C18:0ACP) <-> Acyl carrier protein + NADP+ + Octadecanal  (cytosol)

94. 1-octadec-enoyl-sn-glycerol 3-phosphate O-acyltransferase (n-C18 1)
   1-octadec-9-enoyl-sn-glycerol 3-phosphate + Cis-octadec-9-enoyl-[acyl-carrier protein] (n-C18 1) <-> Acyl carrier protein + 1,2-dioctadec-9-enoyl-sn-glycerol 3-phosphate  (cytosol)
   MetaNetX MNXR95574

95. 1-octadec-enoyl-sn-glycerol 3-phosphate O-acyltransferase (n-C18 2)
   1-octadec-9-12-dienoyl-sn-glycerol 3-phosphate + Linoleoyl-ACP (n-C18 2ACP) <-> Acyl carrier protein + 1,2-dioctadec-9-12-dienoyl-sn-glycerol 3-phosphate  (cytosol)
   MetaNetX MNXR95575

96. 1-octadec-enoyl-sn-glycerol 3-phosphate O-acyltransferase (n-C18 3)
   1-octadec-6-9-12trienoyl-sn-glycerol 3-phosphate + G-linolenoilACP <-> Acyl carrier protein + 1,2-dioctadec-6-9-12-trienoyl-sn-glycerol 3-phosphate  (cytosol)
   MetaNetX MNXR95576

97. 1-octadec-enoyl-sn-glycerol 3-phosphate O-acyltransferase (n-C18 3)
   1-octadec-9-12-15-trienoyl-sn-glycerol 3-phosphate + A-lineloyl-ACP (n-C18 3ACP) <-> Acyl carrier protein + 1,2-dioctadec-9-12-15-trienoyl-sn-glycerol 3-phosphate  (cytosol)
   MetaNetX MNXR95577

98. 1-octadec-enoyl-sn-glycerol 3-phosphate O-acyltransferase (n-C18 4)
   1-octadec-6-9-12-15-tetraenoyl-sn-glycerol 3-phosphate + OctadecatetraenoilACP <-> Acyl carrier protein + 1,2-dioctadec-6-9-12-15-tetraenoyl-sn-glycerol 3-phosphate  (cytosol)
   MetaNetX MNXR95578

99. Glycerol-3-phosphate acyltransferase (C18 1)
   Glycerol 3-phosphate + Cis-octadec-9-enoyl-[acyl-carrier protein] (n-C18 1) <-> 1-octadec-9-enoyl-sn-glycerol 3-phosphate + Acyl carrier protein  (cytosol)
   MetaNetX MNXR99866

100. Glycerol-3-phosphate acyltransferase (C18 2)
   Glycerol 3-phosphate + Linoleoyl-ACP (n-C18 2ACP) <-> 1-octadec-9-12-dienoyl-sn-glycerol 3-phosphate + Acyl carrier protein  (cytosol)
   MetaNetX MNXR99867

101. Glycerol-3-phosphate acyltransferase (C18 3)
   Glycerol 3-phosphate + OctadecatetraenoilACP <-> 1-octadec-6-9-12-15-tetraenoyl-sn-glycerol 3-phosphate + Acyl carrier protein  (cytosol)
   MetaNetX MNXR99868

102. Glycerol-3-phosphate acyltransferase (C18 3)
   Glycerol 3-phosphate + A-lineloyl-ACP (n-C18 3ACP) <-> 1-octadec-9-12-15-trienoyl-sn-glycerol 3-phosphate + Acyl carrier protein  (cytosol)
   MetaNetX MNXR99869

103. Glycerol-3-phosphate acyltransferase (C18 4)
   Glycerol 3-phosphate + G-linolenoilACP <-> 1-octadec-6-9-12trienoyl-sn-glycerol 3-phosphate + Acyl carrier protein  (cytosol)
   MetaNetX MNXR99870

104. PPACO
   Acyl carrier protein + Propanoyl-CoA <-> CoA + Propanoyl-ACP  (cytosol)

105. CDP-diacylglycerol synthetase (n-C18 4)
   CTP + H+ + 1,2-dioctadec-6-9-12-15-tetraenoyl-sn-glycerol 3-phosphate <-> CDP-1,2-dioctadec-6-9-12-15-tetraenoylglycerol + Diphosphate  (cytosol)
   MetaNetX MNXR97166

106. Phosphatidylglycerol synthase (n-C18 4)
   CDP-1,2-dioctadec-6-9-12-15-tetraenoylglycerol + Glycerol 3-phosphate <-> CMP + H+ + Phosphatidylglycerophosphate (dioctadec-6-9-12-15-tetraenoyl, n-C18 4)  (cytosol)
   MetaNetX MNXR102601

107. Phosphatidylglycerol phosphate phosphatase (n-C18 4)
   H2O + Phosphatidylglycerophosphate (dioctadec-6-9-12-15-tetraenoyl, n-C18 4) <-> Phosphatidylglycerol (dioctadec-6-9-12-15-tetraenoyl, n-C18 4) + Phosphate  (cytosol)
   MetaNetX MNXR102574

108. CDP-diacylglycerol synthetase (n-C18 3)
   CTP + H+ + 1,2-dioctadec-9-12-15-trienoyl-sn-glycerol 3-phosphate <-> CDP-1,2-dioctadec-9-12-15-trienoylglycerol + Diphosphate  (cytosol)
   MetaNetX MNXR97165

109. Phosphatidylglycerol synthase (n-C18 3)
   CDP-1,2-dioctadec-9-12-15-trienoylglycerol + Glycerol 3-phosphate <-> CMP + H+ + Phosphatidylglycerophosphate (dioctadec-9-12-15-trienoyl, n-C18 3)  (cytosol)
   MetaNetX MNXR102600

110. Phosphatidylglycerol phosphate phosphatase (n-C18 3)
   H2O + Phosphatidylglycerophosphate (dioctadec-9-12-15-trienoyl, n-C18 3) <-> Phosphatidylglycerol (dioctadec-9-12-15-trienoyl, n-C18 3) + Phosphate  (cytosol)
   MetaNetX MNXR102573

111. CDP-diacylglycerol synthetase (n-C18 3)
   CTP + H+ + 1,2-dioctadec-6-9-12-trienoyl-sn-glycerol 3-phosphate <-> CDP-1,2-dioctadec-6-9-12-trienoylglycerol + Diphosphate  (cytosol)
   MetaNetX MNXR97164

112. Phosphatidylglycerol synthase (n-C18 3)
   CDP-1,2-dioctadec-6-9-12-trienoylglycerol + Glycerol 3-phosphate <-> CMP + H+ + Phosphatidylglycerophosphate (dioctadec-6-9-12-trienoyl, n-C18 3)  (cytosol)
   MetaNetX MNXR102599

113. Phosphatidylglycerol phosphate phosphatase (n-C18 3)
   H2O + Phosphatidylglycerophosphate (dioctadec-6-9-12-trienoyl, n-C18 3) <-> Phosphatidylglycerol (dioctadec-6-9-12-trienoyl, n-C18 3) + Phosphate  (cytosol)
   MetaNetX MNXR102572

114. CDP-diacylglycerol synthetase (n-C18 2)
   CTP + H+ + 1,2-dioctadec-9-12-dienoyl-sn-glycerol 3-phosphate <-> CDP-1,2-dioctadec-9-12-dienoylglycerol + Diphosphate  (cytosol)
   MetaNetX MNXR97163

115. Phosphatidylglycerol synthase (n-C18 2)
   CDP-1,2-dioctadec-9-12-dienoylglycerol + Glycerol 3-phosphate <-> CMP + H+ + Phosphatidylglycerophosphate (dioctadec-9-12-dienoyl, n-C18 2)  (cytosol)
   MetaNetX MNXR102598

116. Phosphatidylglycerol phosphate phosphatase (n-C18 2)
   H2O + Phosphatidylglycerophosphate (dioctadec-9-12-dienoyl, n-C18 2) <-> Phosphatidylglycerol (dioctadec-9-12-dienoyl, n-C18 2) + Phosphate  (cytosol)
   MetaNetX MNXR102571

117. Phospholipase D (18:2(9Z,12Z)/18:2(9Z,12Z) (phosphatidylcholine)
   H2O + Phosphatidylcholine(18:2(9Z,12Z)/18:2(9Z,12Z)) <-> Choline + H+ + 1,2-dioctadec-9-12-dienoyl-sn-glycerol 3-phosphate  (cytosol)

118. Phospholipase D (22:6(4Z,7Z,10Z,13Z,16Z,19Z)/18:3(9Z,12Z,15Z)) (phosphatidylcholine)
   H2O + Phosphatidylcholine(22:6(4Z,7Z,10Z,13Z,16Z,19Z)/18:3(9Z,12Z,15Z)) <-> Choline + H+ + 1-4,7,10,13,16,19-docosahexaenoyl-2-9,12,15-octadecatrienoyl-sn-glycerol-3-phosphate  (cytosol)

119. Phospholipase D (22:6(4Z,7Z,10Z,13Z,16Z,19Z)/20:4(5Z,8Z,11Z,14Z)) (phosphatidylcholine)
   H2O + Phosphatidylcholine(22:6(4Z,7Z,10Z,13Z,16Z,19Z)/20:4(5Z,8Z,11Z,14Z)) <-> Choline + H+ + 1-4,7,10,13,16,19-docosahexaenoyl-2-5,8,11,14-eicosatetraenoyl-sn-glycerol-3-phosphate  (cytosol)

120. Phospholipase D (22:6(4Z,7Z,10Z,13Z,16Z,19Z)/22:6(4Z,7Z,10Z,13Z,16Z,19Z)) (phosphatidylcholine)
   H2O + Phosphatidylcholine(22:6(4Z,7Z,10Z,13Z,16Z,19Z)/22:6(4Z,7Z,10Z,13Z,16Z,19Z)) <-> Choline + H+ + 1-4,7,10,13,16,19-docosahexaenoyl-2-4,7,10,13,16,19-docosahexaenoyl-sn-glycerol-3-phosphate  (cytosol)

121. Phospholipase D (22:6(4Z,7Z,10Z,13Z,16Z,19Z)/20:5(5Z,8Z,11Z,14Z,17Z)) (phosphatidylcholine)
   H2O + Phosphatidylcholine(22:6(4Z,7Z,10Z,13Z,16Z,19Z)/20:5(5Z,8Z,11Z,14Z,17Z)) <-> Choline + H+ + 1-4,7,10,13,16,19-docosahexaenoyl-2-5,8,11,14,17-eicosapentaenoyl-sn-glycerol-3-phosphate  (cytosol)

122. Phospholipase D (22:6(4Z,7Z,10Z,13Z,16Z,19Z)/18:3(6Z,9Z,12Z)) (phosphatidylcholine)
   H2O + Phosphatidylcholine(22:6(4Z,7Z,10Z,13Z,16Z,19Z)/18:3(6Z,9Z,12Z)) <-> Choline + H+ + 1-4,7,10,13,16,19-docosahexaenoyl-2-6,9,12-octadecatrienoyl-sn-glycerol-3-phosphate  (cytosol)

123. Phospholipase D (22:6(4Z,7Z,10Z,13Z,16Z,19Z)/16:1(9Z)) (phosphatidylcholine)
   H2O + Phosphatidylcholine(22:6(4Z,7Z,10Z,13Z,16Z,19Z)/16:1(9Z)) <-> Choline + H+ + 1-4,7,10,13,16,19-docosahexaenoyl-2-9-hexadecenoyl-sn-glycerol-3-phosphate  (cytosol)

124. Phospholipase D (22:6(4Z,7Z,10Z,13Z,16Z,19Z)/18:2(9Z,12Z)) (phosphatidylcholine)
   H2O + Phosphatidylcholine(22:6(4Z,7Z,10Z,13Z,16Z,19Z)/18:2(9Z,12Z)) <-> Choline + H+ + 1-4,7,10,13,16,19-docosahexaenoyl-2-9,12-octadecadienoyl-sn-glycerol-3-phosphate  (cytosol)

125. Phospholipase D (22:6(4Z,7Z,10Z,13Z,16Z,19Z)/14:0) (phosphatidylcholine)
   H2O + Phosphatidylcholine(22:6(4Z,7Z,10Z,13Z,16Z,19Z)/14:0) <-> Choline + H+ + 1-4,7,10,13,16,19-docosahexaenoyl-2-tetradecanoyl-sn-glycerol-3-phosphate  (cytosol)

126. Phospholipase D (22:6(4Z,7Z,10Z,13Z,16Z,19Z)/18:1(9Z)) (phosphatidylcholine)
   H2O + Phosphatidylcholine(22:6(4Z,7Z,10Z,13Z,16Z,19Z)/18:1(9Z)) <-> Choline + H+ + 1-4,7,10,13,16,19-docosahexaenoyl-2-9-octadecenoyl-sn-glycerol-3-phosphate  (cytosol)

127. Phospholipase D (22:6(4Z,7Z,10Z,13Z,16Z,19Z)/16:0) (phosphatidylcholine)
   H2O + Phosphatidylcholine(22:6(4Z,7Z,10Z,13Z,16Z,19Z)/16:0) <-> Choline + H+ + 1-4,7,10,13,16,19-docosahexaenoyl-2-hexadecanoyl-sn-glycerol-3-phosphate  (cytosol)

128. Phospholipase D (22:6(4Z,7Z,10Z,13Z,16Z,19Z)/18:0) (phosphatidylcholine)
   H2O + Phosphatidylcholine(22:6(4Z,7Z,10Z,13Z,16Z,19Z)/18:0) <-> Choline + H+ + 1-4,7,10,13,16,19-docosahexaenoyl-2-octadecanoyl-sn-glycerol-3-phosphate  (cytosol)

129. Phospholipase D (20:5(5Z,8Z,11Z,14Z,17Z)/18:3(9Z,12Z,15Z)) (phosphatidylcholine)
   H2O + Phosphatidylcholine(20:5(5Z,8Z,11Z,14Z,17Z)/18:3(9Z,12Z,15Z)) <-> Choline + H+ + 1-5,8,11,14,17-eicosapentaenoyl-2-9,12,15-octadecatrienoyl-sn-glycerol-3-phosphate  (cytosol)

130. Phospholipase D (20:5(5Z,8Z,11Z,14Z,17Z)/20:4(5Z,8Z,11Z,14Z)) (phosphatidylcholine)
   H2O + Phosphatidylcholine(20:5(5Z,8Z,11Z,14Z,17Z)/20:4(5Z,8Z,11Z,14Z)) <-> Choline + H+ + 1-5,8,11,14,17-eicosapentaenoyl-2-5,8,11,14-eicosatetraenoyl-sn-glycerol-3-phosphate  (cytosol)

131. Phospholipase D (20:5(5Z,8Z,11Z,14Z,17Z)/22:6(4Z,7Z,10Z,13Z,16Z,19Z)) (phosphatidylcholine)
   H2O + Phosphatidylcholine(20:5(5Z,8Z,11Z,14Z,17Z)/22:6(4Z,7Z,10Z,13Z,16Z,19Z)) <-> Choline + H+ + 1-5,8,11,14,17-eicosapentaenoyl-2-4,7,10,13,16,19-docosahexaenoyl-sn-glycerol-3-phosphate  (cytosol)

132. Phospholipase D (20:5(5Z,8Z,11Z,14Z,17Z)/20:5(5Z,8Z,11Z,14Z,17Z)) (phosphatidylcholine)
   H2O + Phosphatidylcholine(20:5(5Z,8Z,11Z,14Z,17Z)/20:5(5Z,8Z,11Z,14Z,17Z)) <-> Choline + H+ + 1-5,8,11,14,17-eicosapentaenoyl-2-5,8,11,14,17-eicosapentaenoyl-sn-glycerol-3-phosphate  (cytosol)

133. Phospholipase D (20:5(5Z,8Z,11Z,14Z,17Z)/18:3(6Z,9Z,12Z)) (phosphatidylcholine)
   H2O + Phosphatidylcholine(20:5(5Z,8Z,11Z,14Z,17Z)/18:3(6Z,9Z,12Z)) <-> Choline + H+ + 1-5,8,11,14,17-eicosapentaenoyl-2-6,9,12-octadecatrienoyl-sn-glycerol-3-phosphate  (cytosol)

134. Phospholipase D (20:5(5Z,8Z,11Z,14Z,17Z)/16:1(9Z)) (phosphatidylcholine)
   H2O + Phosphatidylcholine(20:5(5Z,8Z,11Z,14Z,17Z)/16:1(9Z)) <-> Choline + H+ + 1-5,8,11,14,17-eicosapentaenoyl-2-9-hexadecenoyl-sn-glycerol-3-phosphate  (cytosol)

135. Phospholipase D (20:5(5Z,8Z,11Z,14Z,17Z)/18:2(9Z,12Z)) (phosphatidylcholine)
   H2O + Phosphatidylcholine(20:5(5Z,8Z,11Z,14Z,17Z)/18:2(9Z,12Z)) <-> Choline + H+ + 1-5,8,11,14,17-eicosapentaenoyl-2-9,12-octadecadienoyl-sn-glycerol-3-phosphate  (cytosol)

136. Phospholipase D (20:5(5Z,8Z,11Z,14Z,17Z)/14:0) (phosphatidylcholine)
   H2O + Phosphatidylcholine(20:5(5Z,8Z,11Z,14Z,17Z)/14:0) <-> Choline + H+ + 1-5,8,11,14,17-eicosapentaenoyl-2-tetradecanoyl-sn-glycerol-3-phosphate  (cytosol)

137. Phospholipase D (20:5(5Z,8Z,11Z,14Z,17Z)/18:1(9Z)) (phosphatidylcholine)
   H2O + Phosphatidylcholine(20:5(5Z,8Z,11Z,14Z,17Z)/18:1(9Z)) <-> Choline + H+ + 1-5,8,11,14,17-eicosapentaenoyl-2-9-octadecenoyl-sn-glycerol-3-phosphate  (cytosol)

138. Phospholipase D (20:5(5Z,8Z,11Z,14Z,17Z)/16:0) (phosphatidylcholine)
   H2O + Phosphatidylcholine(20:5(5Z,8Z,11Z,14Z,17Z)/16:0) <-> Choline + H+ + 1-5,8,11,14,17-eicosapentaenoyl-2-hexadecanoyl-sn-glycerol-3-phosphate  (cytosol)

139. Phospholipase D (20:5(5Z,8Z,11Z,14Z,17Z)/18:0) (phosphatidylcholine)
   H2O + Phosphatidylcholine(20:5(5Z,8Z,11Z,14Z,17Z)/18:0) <-> Choline + H+ + 1-5,8,11,14,17-eicosapentaenoyl-2-octadecanoyl-sn-glycerol-3-phosphate  (cytosol)

140. Phospholipase D (16:1(9Z)/18:3(9Z,12Z,15Z)) (phosphatidylcholine)
   H2O + Phosphatidylcholine(16:1(9Z)/18:3(9Z,12Z,15Z)) <-> Choline + H+ + 1-9-hexadecenoyl-2-9,12,15-octadecatrienoyl-sn-glycerol-3-phosphate  (cytosol)

141. Phospholipase D (16:1(9Z)/20:4(5Z,8Z,11Z,14Z)) (phosphatidylcholine)
   H2O + Phosphatidylcholine(16:1(9Z)/20:4(5Z,8Z,11Z,14Z)) <-> Choline + H+ + 1-9-hexadecenoyl-2-5,8,11,14-eicosatetraenoyl-sn-glycerol-3-phosphate  (cytosol)

142. Phospholipase D (16:1(9Z)/22:6(4Z,7Z,10Z,13Z,16Z,19Z)) (phosphatidylcholine)
   H2O + Phosphatidylcholine(16:1(9Z)/22:6(4Z,7Z,10Z,13Z,16Z,19Z)) <-> Choline + H+ + 1-9-hexadecenoyl-2-4,7,10,13,16,19-docosahexaenoyl-sn-glycerol-3-phosphate  (cytosol)